Steroid degradation in Mycobacterium marinum (strain ATCC BAA-535 / M)
Subsystem of Path2Models BMID000000140869, a genome-scale metabolic model of Mycobacterium marinum (strain ATCC BAA-535 / M). It holds 11 reactions and 24 genes.
The model assigns no subsystems; reactions are grouped by the KEGG pathway of their KEGG reaction, so a group may be only a fragment of its pathway. Arrows are two-way because the pipeline did not curate directions.

1. 3,4-Dihydroxy-9,10-secoandrosta-1,3,5(10)-triene-9,17-dione:oxygen 4,5-oxidoreductase (decyclizing), EC 1.13.11.25
   H(+) + 3-Hydroxy-5,9,17-trioxo-4,5:9,10-disecoandrosta-1(10),2-dien-4-oate <=> 3,4-dihydroxy-9,10-secoandrosta-1,3,5(10)-triene-9,17-dione + dioxygen  (intracellular)
   Genes: MMAR_5063 or MetaCyc_GJOB_5105_MONOMER

2. 3-hydroxy-9,10-secoandrosta-1,3,5(10)-triene-9,17-dione,FMNH2:oxygen oxidoreductase, EC 1.14.14.12
   H(+) + H2O + 3,4-dihydroxy-9,10-secoandrosta-1,3,5(10)-triene-9,17-dione + flavin mononucleotide <=> FMNH2 + dioxygen + 3-hydroxy-9,10-secoandrosta-1,3,5(10)-triene-9,17-dione  (intracellular)
   Genes: MMAR_5062 or MMAR_5065 or MetaCyc_GJOB_5107_MONOMER

3. R09885
   3-hydroxy-9,10-secoandrosta-1,3,5(10)-triene-9,17-dione <=> 9alpha-hydroxyandrosta-1,4-diene-3,17-dione  (intracellular)

4. androsta-1,4-diene-3,17-dione,NADH:oxygen oxidoreductase (9alpha-hydroxylating), EC 1.14.13.142
   H2O + 9alpha-hydroxyandrosta-1,4-diene-3,17-dione + NAD(+) <=> H(+) + NADH(2-) + androsta-1,4-diene-3,17-dione + dioxygen  (intracellular)
   Genes: MMAR_5015 or MMAR_5066 or MetaCyc_GJOB_5057_MONOMER

5. androstenedione:acceptor Delta1-oxidoreductase, EC 1.3.99.4
   androstenedione + an oxidized electron acceptor <=> AH2 + androsta-1,4-diene-3,17-dione  (intracellular)
   Genes: MMAR_5024 or MetaCyc_GJOB_4811_MONOMER or MetaCyc_GJOB_5066_MONOMER

6. 3-Oxo-5alpha-steroid:(acceptor) delta4-oxidoreductase, EC 1.3.99.5
   5alpha-androstane-3,17-dione + an oxidized electron acceptor <=> androstenedione + AH2  (intracellular)
   Genes: MMAR_0205

7. 5-androstene-3,17-dione delta5-delta4-isomerase, EC 5.3.3.1
   androstenedione <=> 5-androstene-3,17-dione  (intracellular)
   Genes: MMAR_4382 or MMAR_4937

8. cholest-4-en-3-one,NADH:oxygen oxidoreductase (26-hydroxylating), EC 1.14.13.141
   H2O + 3-oxocholest-4-en-26-ol + NAD(+) <=> H(+) + NADH(2-) + dioxygen + cholest-4-en-3-one  (intracellular)
   Genes: MMAR_2783 or MMAR_5032 or MMAR_5003 or MetaCyc_GJOB_5074_MONOMER

9. Cholesterol:oxygen oxidoreductase, EC 1.1.3.6
   cholesterol + dioxygen <=> hydrogen peroxide + cholest-4-en-3-one  (intracellular)
   Genes: MMAR_1140 or MetaCyc_GJOB_1145_MONOMER or MetaCyc_GJOB_3849_MONOMER

10. cholesterol:NAD+ 3-oxidoreductase, EC 1.1.1.145, 5.3.3.1
   H(+) + NADH(2-) + cholest-4-en-3-one <=> cholesterol + NAD(+)  (intracellular)
   Genes: MMAR_4359

11. 4,5:9,10-diseco-3-hydroxy-5,9,17-trioxoandrosta-1(10),2-diene-4-oate hydrolase ( (2Z,4Z)-2-hydroxyhexa-2,4-dienoate-forming), EC 3.7.1.17
   H2O + 3-Hydroxy-5,9,17-trioxo-4,5:9,10-disecoandrosta-1(10),2-dien-4-oate <=> H(+) + 2-Hydroxy-cis-hex-2,4-dienoate + 9,17-dioxo-1,2,3,4,10,19-hexanorandrostan-5-oate  (intracellular)
   Genes: MMAR_5064 or MetaCyc_GJOB_5106_MONOMER

Genes: MMAR_1140, MetaCyc_GJOB_1145_MONOMER, MetaCyc_GJOB_3849_MONOMER, MMAR_2783, MMAR_5032, MMAR_5003, MetaCyc_GJOB_5074_MONOMER, MMAR_5062, MMAR_5065, MetaCyc_GJOB_5107_MONOMER, MMAR_5063, MetaCyc_GJOB_5105_MONOMER, MMAR_5064, MetaCyc_GJOB_5106_MONOMER, MMAR_4359, MMAR_5024, MetaCyc_GJOB_4811_MONOMER, MetaCyc_GJOB_5066_MONOMER, MMAR_5015, MMAR_5066, MetaCyc_GJOB_5057_MONOMER, MMAR_0205, MMAR_4382, MMAR_4937